One subsystem of Path2Models BMID000000142010, a genome-scale metabolic model of Rhizobium etli (strain CIAT 652): 18 reactions and 25 genes.
The model assigns no subsystems; reactions are grouped by the KEGG pathway of their KEGG reaction, so a group may be only a fragment of its pathway. Arrows are two-way because the pipeline did not curate directions.

1. Acetyl-CoA:acetyl-CoA C-acetyltransferase, EC 2.3.1.16, 2.3.1.9
   CoA + acetoacetyl-CoA(4-) ⇌ 2 acetyl-CoA(4-)  (intracellular)
   Genes: RHECIAT_CH0000631 or RHECIAT_CH0004306 or RHECIAT_PC0000019

2. 1-Deoxy-D-xylulose-5-phosphate pyruvate-lyase (carboxylating), EC 2.2.1.7
   H(+) + pyruvate + D-glyceraldehyde 3-phosphate ⇌ CO(2) + 1-deoxy-D-xylulose 5-phosphate(2-)  (intracellular)
   Genes: RHECIAT_CH0001005 or MetaCyc_GH4T_1004_MONOMER

3. 1-Deoxy-D-xylulose-5-phosphate isomeroreductase, EC 1.1.1.267
   H(+) + NADPH + 1-deoxy-D-xylulose 5-phosphate(2-) ⇌ 2-C-methyl-D-erythritol 4-phosphate(2-) + NADP(+)  (intracellular)
   Genes: RHECIAT_CH0004120 or MetaCyc_GH4T_4119_MONOMER

4. CTP: 2-C-Methyl-D-erythritol 4-phosphate cytidylyltransferase, EC 2.7.7.60
   H(+) + diphosphate(3-) + 4-CDP-2-C-methyl-D-erythritol(2-) ⇌ H(+) + 2-C-methyl-D-erythritol 4-phosphate(2-) + CTP(3-)  (intracellular)
   Genes: RHECIAT_CH0002043 or MetaCyc_GH4T_2042_MONOMER

5. dimethyallyl diphosphate:NADP+ oxidoreductase, EC 1.17.1.2
   Dimethylallyl diphosphate + H2O + NADP(+) ⇌ H(+) + NADPH + 1-hydroxy-2-methyl-2-(E)-butenyl 4-diphosphate  (intracellular)
   Genes: RHECIAT_CH0001056 or MetaCyc_GH4T_1055_MONOMER

6. (E)-4-hydroxy-3-methylbut-2-en-1-yl-diphosphate:oxidized ferredoxin oxidoreductase (hydrating), EC 1.17.7.1
   H(+) + 2-C-methyl-D-erythritol 2,4-cyclic diphosphate(2-) + 2 reduced ferredoxin ⇌ 2 oxidized ferredoxin + H2O + 1-hydroxy-2-methyl-2-(E)-butenyl 4-diphosphate  (intracellular)
   Genes: RHECIAT_CH0004297 or MetaCyc_GH4T_4296_MONOMER

7. R08210, EC 1.17.1.2
   Dimethylallyl diphosphate + H2O + NAD(+) ⇌ H(+) + NADH(2-) + 1-hydroxy-2-methyl-2-(E)-butenyl 4-diphosphate  (intracellular)
   Genes: RHECIAT_CH0001056

8. isopentenyl-diphosphate:NAD(P)+ oxidoreductase, EC 1.17.1.2
   H2O + NADP(+) + Isopentenyl diphosphate ⇌ H(+) + NADPH + 1-hydroxy-2-methyl-2-(E)-butenyl 4-diphosphate  (intracellular)
   Genes: RHECIAT_CH0001056 or MetaCyc_GH4T_1055_MONOMER

9. isopentenyl-diphosphate:NAD+ oxidoreductase, EC 1.17.1.2
   H2O + NAD(+) + Isopentenyl diphosphate ⇌ H(+) + NADH(2-) + 1-hydroxy-2-methyl-2-(E)-butenyl 4-diphosphate  (intracellular)
   Genes: RHECIAT_CH0001056

10. 2-trans,6-trans-farnesol:NADP+ 1-oxidoreductase, EC 1.1.1.216
   H(+) + (2E,6E)-farnesal + NADPH ⇌ (2E,6E)-farnesol + NADP(+)  (intracellular)

11. ATP:4-(Cytidine 5'-diphospho)-2-C-methyl-D-erythritol 2-phosphotransferase, EC 2.7.1.148
   H(+) + 4-CDP-2-C-methyl-D-erythritol 2-phosphate + ADP ⇌ 4-CDP-2-C-methyl-D-erythritol(2-) + ATP  (intracellular)
   Genes: RHECIAT_CH0000963 or MetaCyc_GH4T_962_MONOMER

12. 2-Phospho-4-(cytidine 5'-diphospho)-2-C-methyl-D-erythritol CMP-lyase (cyclizing), EC 4.6.1.12
   4-CDP-2-C-methyl-D-erythritol 2-phosphate ⇌ 2-C-methyl-D-erythritol 2,4-cyclic diphosphate(2-) + CMP  (intracellular)
   Genes: RHECIAT_CH0002043 or MetaCyc_GH4T_2042_MONOMER

13. Isopentenyl-diphosphate delta3-delta2-isomerase, EC 5.3.3.2
   Dimethylallyl diphosphate ⇌ Isopentenyl diphosphate  (intracellular)
   Genes: RHECIAT_PB0000285 or MetaCyc_GH4T_5690_MONOMER

14. GPPSYN-RXN, EC 2.5.1.1, 2.5.1.10, 2.5.1.29
   Dimethylallyl diphosphate + Isopentenyl diphosphate ⇌ Geranyl diphosphate + diphosphate(3-)  (intracellular)
   Genes: RHECIAT_CH0004299 or RHECIAT_PB0000284 or MetaCyc_GH4T_4298_MONOMER

15. Geranyl-diphosphate:isopentenyl-diphosphate geranyltrans-transferase, EC 2.5.1.1, 2.5.1.10, 2.5.1.29
   Geranyl diphosphate + Isopentenyl diphosphate ⇌ diphosphate(3-) + Farnesyl diphosphate  (intracellular)
   Genes: RHECIAT_CH0004299 or RHECIAT_PB0000284 or MetaCyc_GH4T_4298_MONOMER

16. (2E,6E)-farnesyl-diphosphate:isopentenyl-diphosphate cistransferase (adding 8 isopentenyl units), EC 2.5.1.31
   Farnesyl diphosphate + 8 Isopentenyl diphosphate ⇌ 8 diphosphate(3-) + Undecaprenyl diphosphate  (intracellular)
   Genes: RHECIAT_CH0002014 or MetaCyc_GH4T_2013_MONOMER

17. trans,trans-Farnesyl-diphosphate:isopentenyl-diphosphate farnesyltranstransferase, EC 2.5.1.29
   Farnesyl diphosphate + Isopentenyl diphosphate ⇌ diphosphate(3-) + Geranylgeranyl diphosphate  (intracellular)
   Genes: RHECIAT_PB0000284 or MetaCyc_GH4T_5689_MONOMER

18. (2E,6E)-farnesyl-diphosphate:isopentenyl-diphosphate farnesyltranstransferase (adding 5 isopentenyl units), EC 2.5.1.90
   Farnesyl diphosphate + 5 Isopentenyl diphosphate ⇌ 5 diphosphate(3-) + all-trans-Octaprenyl diphosphate  (intracellular)
   Genes: RHECIAT_CH0000965 or MetaCyc_GH4T_964_MONOMER

Genes: RHECIAT_CH0000631, RHECIAT_CH0004306, RHECIAT_PC0000019, RHECIAT_CH0001005, MetaCyc_GH4T_1004_MONOMER, RHECIAT_CH0004120, MetaCyc_GH4T_4119_MONOMER, RHECIAT_CH0002043, MetaCyc_GH4T_2042_MONOMER, RHECIAT_CH0000963, MetaCyc_GH4T_962_MONOMER, RHECIAT_CH0004297, MetaCyc_GH4T_4296_MONOMER, RHECIAT_CH0001056, MetaCyc_GH4T_1055_MONOMER, RHECIAT_PB0000285, MetaCyc_GH4T_5690_MONOMER, RHECIAT_CH0004299, RHECIAT_PB0000284, MetaCyc_GH4T_4298_MONOMER, RHECIAT_CH0002014, MetaCyc_GH4T_2013_MONOMER, MetaCyc_GH4T_5689_MONOMER, RHECIAT_CH0000965, MetaCyc_GH4T_964_MONOMER

Subsystem: Terpenoid backbone biosynthesis